# Metabolic pathways - Mycoplasma capricolum subsp. capripneumoniae ILRI181 (part 2 of 2)
KEGG pathway mcar01100
Organism: Mycoplasma capricolum subsp. capripneumoniae ILRI181 (Prokaryotes > Bacteria > Mycoplasmatota > Mycoplasma)
The steps and any description are KEGG's general ones. This genome's genes are matched to them by orthology.

Further reactions:
Xanthine <=> Xanthosine 5'-phosphate. Xanthosine 5'-phosphate + Diphosphate <=> Xanthine + 5-Phospho-alpha-D-ribose 1-diphosphate (R02142, EC 2.4.2.8). Catalysed by hypoxanthine phosphoribosyltransferase: hpt_1, hpt_2.
Xanthosine <=> Xanthine. Xanthosine + Orthophosphate <=> Xanthine + alpha-D-Ribose 1-phosphate (R02297, EC 2.4.2.1). Catalysed by purine-nucleoside phosphorylase: deoD.
dGTP <=> dGMP. dGTP + H2O <=> dGMP + Diphosphate (R01855, EC 3.6.1.-). Catalysed by XTP/dITP diphosphohydrolase: MCCPILRI181_00447.
Deoxyguanosine <=> Guanine. Deoxyguanosine + Orthophosphate <=> Guanine + 2-Deoxy-D-ribose 1-phosphate (R01969, EC 2.4.2.1). Catalysed by purine-nucleoside phosphorylase: deoD.
Folinic acid <=> 5,10-Methenyltetrahydrofolate. ATP + Folinic acid + H+ <=> ADP + Orthophosphate + 5,10-Methenyltetrahydrofolate (R02301, EC 6.3.3.2). Catalysed by 5-formyltetrahydrofolate cyclo-ligase: MCCPILRI181_00557.
Tetrahydrofolate <=> 10-Formyltetrahydrofolate. L-Methionyl-tRNA + 10-Formyltetrahydrofolate <=> Tetrahydrofolate + N-Formylmethionyl-tRNA (R03940, EC 2.1.2.9). Catalysed by methionyl-tRNA formyltransferase: fmt (MCCPILRI181_00615).
Adenosine <=> Adenine. Adenosine + Orthophosphate <=> Adenine + alpha-D-Ribose 1-phosphate (R01561, EC 2.4.2.1). Catalysed by purine-nucleoside phosphorylase: deoD.
AMP <=> Adenine. AMP + Diphosphate <=> Adenine + 5-Phospho-alpha-D-ribose 1-diphosphate (R00190, EC 2.4.2.7). Catalysed by adenine phosphoribosyltransferase: apt (MCCPILRI181_00589).
dATP <=> dADP. dATP + Pyruvate <=> dADP + Phosphoenolpyruvate (R01138, EC 2.7.1.40). Catalysed by pyruvate kinase: pykF.
dADP <=> dAMP. ATP + dAMP <=> ADP + dADP (R01547, EC 2.7.4.3). Catalysed by adenylate kinase: adk.
Deoxyadenosine <=> Adenine. Deoxyadenosine + Orthophosphate <=> Adenine + 2-Deoxy-D-ribose 1-phosphate (R02557, EC 2.4.2.1). Catalysed by purine-nucleoside phosphorylase: deoD.
dAMP <=> Deoxyadenosine. ATP + Deoxyadenosine <=> ADP + dAMP (R02089, EC 2.7.1.76). Catalysed by deoxyadenosine/deoxycytidine kinase: dck (MCCPILRI181_00626).
1-(5'-Phosphoribosyl)-5-amino-4-imidazolecarboxamide <=> 5-Amino-4-imidazolecarboxyamide. 1-(5'-Phosphoribosyl)-5-amino-4-imidazolecarboxamide + Diphosphate <=> 5-Amino-4-imidazolecarboxyamide + 5-Phospho-alpha-D-ribose 1-diphosphate (R04378, EC 2.4.2.7). Catalysed by adenine phosphoribosyltransferase: apt.
Hypoxanthine <=> Deoxyinosine. Deoxyinosine + Orthophosphate <=> Hypoxanthine + 2-Deoxy-D-ribose 1-phosphate (R02748, EC 2.4.2.1). Catalysed by purine-nucleoside phosphorylase: deoD.
IMP <=> Hypoxanthine. IMP + Diphosphate <=> Hypoxanthine + 5-Phospho-alpha-D-ribose 1-diphosphate (R01132, EC 2.4.2.8). Catalysed by hypoxanthine phosphoribosyltransferase: hpt_1, hpt_2.
D-Fructose 1-phosphate <=> Glycerone phosphate. D-Fructose 1-phosphate <=> Glycerone phosphate + D-Glyceraldehyde (R02568, EC 4.1.2.13). Catalysed by fructose-bisphosphate aldolase, class II: fba.
D-Fructose 1-phosphate <=> D-Fructose 1,6-bisphosphate. ATP + D-Fructose 1-phosphate <=> ADP + D-Fructose 1,6-bisphosphate (R13203, EC 2.7.1.56). Catalysed by 1-phosphofructokinase: lacC_1 (MCCPILRI181_00716), lacC_2 (MCCPILRI181_00999).
D-Fructose <=> D-Fructose 1-phosphate. Protein N(pi)-phospho-L-histidine + D-Fructose <=> Protein histidine + D-Fructose 1-phosphate (R03232, EC 2.7.1.202). Catalysed by fructose PTS system EIIBC or EIIC component: fruA (MCCPILRI181_01000).
beta-D-Glucose <=> beta-D-Glucose 6-phosphate. ATP + beta-D-Glucose <=> ADP + beta-D-Glucose 6-phosphate (R01600, EC 2.7.1.2). Catalysed by glucokinase: glcK.
alpha-D-Glucose <=> Dextrin. Dextrin + H2O <=> D-Glucose + Dextrin (R01791, EC 3.2.1.10). Catalysed by oligo-1,6-glucosidase: dexB (MCCPILRI181_00218).
alpha-D-Glucose 6-phosphate <=> alpha-D-Glucose. Protein N(pi)-phospho-L-histidine + D-Glucose <=> Protein histidine + alpha-D-Glucose 6-phosphate (R02738, EC 2.7.1.199). Catalysed by sugar PTS system EIIA component: crr (MCCPILRI181_00289); glucose PTS system EIICB or EIICBA component: ptsG_1 (MCCPILRI181_00113), ptsG_4 (MCCPILRI181_00989); maltose/glucose PTS system EIICB component: malP_3 (MCCPILRI181_00917), malX_1 (MCCPILRI181_00918), malX_2 (MCCPILRI181_00924).
Cytidine <=> Cytosine. Cytidine + Orthophosphate <=> Cytosine + alpha-D-Ribose 1-phosphate (R02296, EC 2.4.2.2). Catalysed by pyrimidine-nucleoside phosphorylase: pdp.
CMP <=> Cytidine. ATP + Cytidine <=> ADP + CMP (R00513, EC 2.7.1.48). Catalysed by uridine kinase: udk (MCCPILRI181_00510).
CMP <=> Cytidine. UTP + Cytidine <=> UDP + CMP (R00516). Catalysed by uridine kinase: udk.
CMP <=> Cytidine. GTP + Cytidine <=> GDP + CMP (R00517, EC 2.7.1.48). Catalysed by uridine kinase: udk.
CMP <=> Cytidine. dATP + Cytidine <=> dADP + CMP (R01548). Catalysed by uridine kinase: udk.
CMP <=> Cytidine. dGTP + Cytidine <=> dGDP + CMP (R02091). Catalysed by uridine kinase: udk.
CMP <=> Cytidine. dCTP + Cytidine <=> dCDP + CMP (R02371). Catalysed by uridine kinase: udk.
CMP <=> Cytidine. dUTP + Cytidine <=> dUDP + CMP (R02372). Catalysed by uridine kinase: udk.
CDP <=> CMP. ATP + CMP <=> ADP + CDP (R00512, EC 2.7.4.25). Catalysed by CMP/dCMP kinase: cmk (MCCPILRI181_00659).
dUDP <=> dUMP. ATP + dUMP <=> ADP + dUDP (R02098, EC 2.7.4.9). Catalysed by dTMP kinase: tmk.
dUMP <=> dCMP. dCMP + H2O <=> dUMP + Ammonia (R01663, EC 3.5.4.12). Catalysed by dCMP deaminase: ribD (MCCPILRI181_00481).
L-Serine <=> 5,10-Methylenetetrahydromethanopterin. L-Serine + 5,6,7,8-Tetrahydromethanopterin <=> 5,10-Methylenetetrahydromethanopterin + Glycine + H2O (R09099, EC 2.1.2.1). Catalysed by glycine hydroxymethyltransferase: glyA.
alpha-D-Ribose 1-phosphate <=> D-Ribose 5-phosphate (R01057, EC 5.4.2.2). Catalysed by phosphoglucomutase: pgcA.
UMP <=> Uracil. UMP + Diphosphate <=> Uracil + 5-Phospho-alpha-D-ribose 1-diphosphate (R00966, EC 2.4.2.9). Catalysed by uracil phosphoribosyltransferase: upp (MCCPILRI181_00093).
UMP <=> Uridine. UTP + Uridine <=> UDP + UMP (R00967). Catalysed by uridine kinase: udk.
UMP <=> Uridine. GTP + Uridine <=> GDP + UMP (R00968, EC 2.7.1.48). Catalysed by uridine kinase: udk.
UMP <=> Uridine. ITP + Uridine <=> IDP + UMP (R00970). Catalysed by uridine kinase: udk.
UMP <=> Uridine. dGTP + Uridine <=> dGDP + UMP (R01880). Catalysed by uridine kinase: udk.
UMP <=> Uridine. dTTP + Uridine <=> dTDP + UMP (R02097). Catalysed by uridine kinase: udk.
UMP <=> Uridine. dCTP + Uridine <=> dCDP + UMP (R02327). Catalysed by uridine kinase: udk.
UMP <=> Uridine. dUTP + Uridine <=> dUDP + UMP (R02332). Catalysed by uridine kinase: udk.
Thiamin diphosphate <=> Thiamin monophosphate. Thiamin diphosphate + H2O <=> Thiamin monophosphate + Orthophosphate (R00615, EC 3.6.1.-). Catalysed by ribosome biogenesis GTPase / thiamine phosphate phosphatase: rsgA_1.
Thiamin diphosphate <=> Thiamin triphosphate. Thiamin diphosphate + ADP <=> Thiamin triphosphate + AMP (R11319, EC 2.7.4.3). Catalysed by adenylate kinase: adk.
Sucrose <=> D-Glucose + D-Fructose. Sucrose + H2O <=> D-Fructose + D-Glucose (R00801, EC 3.2.1.10). Catalysed by oligo-1,6-glucosidase: dexB.
Nicotinate D-ribonucleotide <=> Nicotinate. Nicotinate D-ribonucleotide + Diphosphate + ADP + Orthophosphate <=> Nicotinate + 5-Phospho-alpha-D-ribose 1-diphosphate + ATP + H2O + H+ (R01724, EC 6.3.4.21). Catalysed by nicotinate phosphoribosyltransferase: pncB2 (MCCPILRI181_00753).
Nicotinate <=> Nicotinamide. Nicotinamide + H2O <=> Nicotinate + Ammonia (R01268, EC 3.5.1.19). Catalysed by nicotinamidase/pyrazinamidase: rutB (MCCPILRI181_01007).
Nicotinate D-ribonucleoside <=> Nicotinate. Nicotinate D-ribonucleoside + Orthophosphate <=> Nicotinate + alpha-D-Ribose 1-phosphate + H+ (R02295, EC 2.4.2.1). Catalysed by purine-nucleoside phosphorylase: deoD.
NAD+ <=> NADP+. ATP + NAD+ <=> ADP + NADP+ (R00104, EC 2.7.1.23). Catalysed by NAD+ kinase: ppnK (MCCPILRI181_00319).
dGDP <=> dGTP. dGTP + Pyruvate <=> dGDP + Phosphoenolpyruvate (R01858, EC 2.7.1.40). Catalysed by pyruvate kinase: pykF.
dGDP <=> dGMP. ATP + dGMP <=> ADP + dGDP (R02090, EC 2.7.4.8). Catalysed by guanylate kinase: gmk.
dCDP <=> dCMP. ATP + dCMP <=> ADP + dCDP (R01665, EC 2.7.4.25). Catalysed by CMP/dCMP kinase: cmk.
L-Citrulline <=> L-Arginine. L-Arginine + H2O <=> L-Citrulline + Ammonia (R00552, EC 3.5.3.6). Catalysed by arginine deiminase: arcA_2 (MCCPILRI181_00107).
Thiamine <=> Thiamin monophosphate. ATP + Thiamine <=> ADP + Thiamin monophosphate (R02134, EC 2.7.1.89). Catalysed by thiamine kinase: MCCPILRI181_01024.
Thymine <=> Thymidine. Thymidine + Orthophosphate <=> Thymine + 2-Deoxy-D-ribose 1-phosphate (R01570, EC 2.4.2.2). Catalysed by pyrimidine-nucleoside phosphorylase: pdp.
Thymidine <=> dTMP. ATP + Thymidine <=> ADP + dTMP (R01567, EC 2.7.1.21). Catalysed by thymidine kinase: tdk (MCCPILRI181_00167).
Starch <=> Dextrin. Starch <=> Dextrin + Maltose (R02112, EC 3.2.1.133). Catalysed by cyclomaltodextrinase / maltogenic alpha-amylase / neopullulanase: nplT_1 (MCCPILRI181_00201), nplT_3 (MCCPILRI181_00203).
Cyclomaltodextrin <=> Maltodextrin. Cyclomaltodextrin + H2O <=> Maltodextrin (R03122, EC 3.2.1.54). Catalysed by cyclomaltodextrinase / maltogenic alpha-amylase / neopullulanase: nplT_1, nplT_3.
Maltodextrin <=> Maltose. Maltodextrin + H2O <=> Maltose (R11262, EC 3.2.1.133). Catalysed by cyclomaltodextrinase / maltogenic alpha-amylase / neopullulanase: nplT_1, nplT_3.
Maltose <=> D-Glucose. Maltose + Orthophosphate <=> D-Glucose + beta-D-Glucose 1-phosphate (R01555, EC 2.4.1.8). Catalysed by maltose phosphorylase: malP_2 (MCCPILRI181_00217).
N-Acetylneuraminate <=> N-Acetyl-D-mannosamine. N-Acetylneuraminate <=> N-Acetyl-D-mannosamine + Pyruvate (R01811, EC 4.1.3.3). Catalysed by N-acetylneuraminate lyase: nanA (MCCPILRI181_00501).
Propanoate <=> Propanoyl phosphate. ATP + Propanoate <=> ADP + Propanoyl phosphate (R01353, EC 2.7.2.1). Catalysed by acetate kinase: ackA.
D-Tagatose 6-phosphate <=> D-Tagatose 1,6-bisphosphate. D-Tagatose 6-phosphate + ATP <=> D-Tagatose 1,6-bisphosphate + ADP (R03236, EC 2.7.1.11). Catalysed by 6-phosphofructokinase 1: pfkA.
D-Tagatose 1,6-bisphosphate <=> D-Glyceraldehyde 3-phosphate. D-Tagatose 1,6-bisphosphate <=> Glycerone phosphate + D-Glyceraldehyde 3-phosphate (R01069, EC 4.1.2.40). Catalysed by tagatose 1,6-diphosphate aldolase GatY/KbaY: kbaY (MCCPILRI181_00712).
D-Tagatose 6-phosphate <=> D-Tagatose 1,6-bisphosphate. CTP + D-Tagatose 6-phosphate <=> CDP + D-Tagatose 1,6-bisphosphate (R03237, EC 2.7.1.11). Catalysed by 6-phosphofructokinase 1: pfkA.
D-Tagatose 6-phosphate <=> D-Tagatose 1,6-bisphosphate. UTP + D-Tagatose 6-phosphate <=> UDP + D-Tagatose 1,6-bisphosphate (R03238, EC 2.7.1.11). Catalysed by 6-phosphofructokinase 1: pfkA.
D-Tagatose 6-phosphate <=> D-Tagatose 1,6-bisphosphate. ITP + D-Tagatose 6-phosphate <=> IDP + D-Tagatose 1,6-bisphosphate (R03239, EC 2.7.1.11). Catalysed by 6-phosphofructokinase 1: pfkA.
Glycerone <=> Glycerone phosphate. Phosphoenolpyruvate + Glycerone <=> Pyruvate + Glycerone phosphate (R01012, EC 2.7.1.121). Catalysed by phosphoenolpyruvate---glycerone phosphotransferase subunit DhaL: dhaL (MCCPILRI181_00290); phosphoenolpyruvate---glycerone phosphotransferase subunit DhaM: dhaM (MCCPILRI181_00291).
Agmatine <=> N-Carbamoylputrescine. Agmatine + H2O <=> N-Carbamoylputrescine + Ammonia (R01416, EC 3.5.3.12). Catalysed by agmatine deiminase: aguA_2 (MCCPILRI181_00766).
3'-Phosphoadenylyl sulfate <=> Adenylyl sulfate. 3'-Phosphoadenylyl sulfate + H2O <=> Adenylyl sulfate + Orthophosphate (R00508, EC 3.1.3.7). Catalysed by bifunctional oligoribonuclease and PAP phosphatase NrnA: nrnA (MCCPILRI181_00166).
sn-Glycerol 3-phosphate <=> Glycerone phosphate. sn-Glycerol 3-phosphate + NAD+ <=> Glycerone phosphate + NADH + H+ (R00842, EC 1.1.1.94). Catalysed by glycerol-3-phosphate dehydrogenase (NAD(P)+): gpsA (MCCPILRI181_00657).
sn-Glycerol 3-phosphate <=> Glycerone phosphate. sn-Glycerol 3-phosphate + NADP+ <=> Glycerone phosphate + NADPH + H+ (R00844, EC 1.1.1.94). Catalysed by glycerol-3-phosphate dehydrogenase (NAD(P)+): gpsA.
sn-Glycerol 3-phosphate <=> Glycerol. ATP + Glycerol <=> ADP + sn-Glycerol 3-phosphate (R00847, EC 2.7.1.30). Catalysed by glycerol kinase: glpK (MCCPILRI181_00271).
sn-Glycerol 3-phosphate <=> Glycerone phosphate. sn-Glycerol 3-phosphate + FAD <=> Glycerone phosphate + FADH2 (R00848, EC 1.1.5.3). Catalysed by glycerol-3-phosphate dehydrogenase: lhgO (MCCPILRI181_00272).
sn-Glycerol 3-phosphate <=> 1-Acyl-sn-glycerol 3-phosphate. Acyl phosphate + sn-Glycerol 3-phosphate <=> 1-Acyl-sn-glycerol 3-phosphate + Orthophosphate (R12241, EC 2.3.1.275). Catalysed by acyl phosphate:glycerol-3-phosphate acyltransferase: plsY (MCCPILRI181_00140).
N-Acetyl-D-glucosamine 6-phosphate <=> D-Glucosamine 6-phosphate. N-Acetyl-D-glucosamine 6-phosphate + H2O <=> D-Glucosamine 6-phosphate + Acetate (R02059, EC 3.5.1.25). Catalysed by N-acetylglucosamine-6-phosphate deacetylase: nagA (MCCPILRI181_00528).
N-Acetyl-D-glucosamine 6-phosphate <=> N-Acetyl-D-mannosamine 6-phosphate (R02087, EC 5.1.3.9). Catalysed by N-acylglucosamine-6-phosphate 2-epimerase: nanE (MCCPILRI181_00507).
CDP-diacylglycerol <=> Phosphatidylglycerophosphate. CDP-diacylglycerol + sn-Glycerol 3-phosphate <=> CMP + Phosphatidylglycerophosphate (R01801, EC 2.7.8.5). Catalysed by CDP-diacylglycerol---glycerol-3-phosphate 3-phosphatidyltransferase: pgsA (MCCPILRI181_00946).
Cardiolipin <=> Phosphatidylglycerol. 2 Phosphatidylglycerol <=> Cardiolipin + Glycerol (R07390, EC 2.7.8.-). Catalysed by cardiolipin synthase A/B: ywiE (MCCPILRI181_00174).
D-Glucose 6-phosphate <=> D-Glucose. ATP + D-Glucose <=> ADP + D-Glucose 6-phosphate (R00299, EC 2.7.1.2). Catalysed by glucokinase: glcK.
D-Glucose 6-phosphate <=> D-Fructose 6-phosphate (R00771, EC 5.3.1.9). Catalysed by glucose-6-phosphate isomerase: pgi.
Cys-Gly <=> Glycine + L-Cysteine. Cys-Gly + H2O <=> L-Cysteine + Glycine (R00899, EC 3.4.11.1). Catalysed by leucyl aminopeptidase: pepA_1 (MCCPILRI181_00184), pepA_2 (MCCPILRI181_00223).
R-S-Cysteinylglycine <=> S-Substituted L-cysteine. R-S-Cysteinylglycine + H2O <=> S-Substituted L-cysteine + Glycine (R04951, EC 3.4.11.1). Catalysed by leucyl aminopeptidase: pepA_1, pepA_2.
L-Asparagine <=> L-Aspartate. ATP + L-Aspartate + Ammonia <=> AMP + Diphosphate + L-Asparagine (R00483, EC 6.3.1.1). Catalysed by aspartate--ammonia ligase: asnA (MCCPILRI181_00960).
ITP <=> IMP. ITP + H2O <=> IMP + Diphosphate (R00720, EC 3.6.1.66). Catalysed by XTP/dITP diphosphohydrolase: MCCPILRI181_00447.
Deoxycytidine <=> dCMP. ATP + Deoxycytidine <=> ADP + dCMP (R01666, EC 2.7.1.74). Catalysed by deoxyadenosine/deoxycytidine kinase: dck.
D-Mannitol 1-phosphate <=> D-Fructose 6-phosphate. D-Mannitol 1-phosphate + NAD+ <=> D-Fructose 6-phosphate + NADH + H+ (R00758, EC 1.1.1.17). Catalysed by mannitol-1-phosphate 5-dehydrogenase: mtlD (MCCPILRI181_00034).
Nicotinamide-beta-riboside <=> Nicotinamide. Nicotinamide-beta-riboside + Orthophosphate <=> Nicotinamide + alpha-D-Ribose 1-phosphate (R02294, EC 2.4.2.1). Catalysed by purine-nucleoside phosphorylase: deoD.
Nicotinamide D-ribonucleotide <=> NAD+. ATP + Nicotinamide D-ribonucleotide <=> Diphosphate + NAD+ (R00137, EC 2.7.7.18). Catalysed by nicotinate-nucleotide adenylyltransferase: nadD.
Nicotinamide D-ribonucleotide <=> Nicotinate D-ribonucleotide. Nicotinamide D-ribonucleotide + H2O <=> Nicotinate D-ribonucleotide + Ammonia (R02322, EC 3.5.1.42). Catalysed by nicotinamide-nucleotide amidase: cinA (MCCPILRI181_00653).
Deoxyuridine <=> dUMP. ATP + Deoxyuridine <=> ADP + dUMP (R02099, EC 2.7.1.21). Catalysed by thymidine kinase: tdk.
Deoxyuridine <=> Uracil. Deoxyuridine + Orthophosphate <=> Uracil + 2-Deoxy-D-ribose 1-phosphate (R02484, EC 2.4.2.2, 2.4.2.1). Catalysed by pyrimidine-nucleoside phosphorylase: pdp; purine-nucleoside phosphorylase: deoD.
Mannitol <=> D-Mannitol 1-phosphate. Protein N(pi)-phospho-L-histidine + Mannitol <=> Protein histidine + D-Mannitol 1-phosphate (R02704, EC 2.7.1.197). Catalysed by mannitol PTS system EIIA component: mtlF_1 (MCCPILRI181_00032), mtlF_2 (MCCPILRI181_00548); mannitol PTS system EIICBA or EIICB component: mtlA_1 (MCCPILRI181_00029), mtlA_3 (MCCPILRI181_00547).
beta-D-Fructose 6-phosphate <=> alpha-D-Glucose 6-phosphate. alpha-D-Glucose 6-phosphate <=> beta-D-Fructose 6-phosphate (R02740, EC 5.3.1.9). Catalysed by glucose-6-phosphate isomerase: pgi.
2-Deoxy-D-ribose 5-phosphate <=> D-Glyceraldehyde 3-phosphate. 2-Deoxy-D-ribose 5-phosphate <=> D-Glyceraldehyde 3-phosphate + Acetaldehyde (R01066, EC 4.1.2.4). Catalysed by deoxyribose-phosphate aldolase: deoC1 (MCCPILRI181_00884).
XTP <=> Xanthosine 5'-phosphate. XTP + H2O <=> Xanthosine 5'-phosphate + Diphosphate (R02720, EC 3.6.1.66). Catalysed by XTP/dITP diphosphohydrolase: MCCPILRI181_00447.
3-Mercaptolactate <=> Mercaptopyruvate. 3-Mercaptolactate + NAD+ <=> Mercaptopyruvate + NADH + H+ (R03104, EC 1.1.1.27). Catalysed by L-lactate dehydrogenase: ldh.
2',3'-Cyclic AMP <=> 3'-AMP. 2',3'-Cyclic AMP + H2O <=> 3'-AMP (R03537, EC 3.1.4.16). Catalysed by 2',3'-cyclic-nucleotide 2'-phosphodiesterase: MCCPILRI181_00571.
2',3'-Cyclic UMP <=> 3'-UMP. 2',3'-Cyclic UMP + H2O <=> 3'-UMP (R03538, EC 3.1.4.16). Catalysed by 2',3'-cyclic-nucleotide 2'-phosphodiesterase: MCCPILRI181_00571.
Carbamate <=> Carbamoyl phosphate. ATP + Carbamate <=> ADP + Carbamoyl phosphate (R01395, EC 2.7.2.2). Catalysed by carbamate kinase: arcC1.
D-Allose 6-phosphate <=> D-Allulose 6-phosphate (R09030, EC 5.3.1.6). Catalysed by ribose 5-phosphate isomerase B: rpiB.
L-Selenocysteine <=> L-Alanine + Hydrogen selenide. L-Selenocysteine + Reduced acceptor <=> Hydrogen selenide + L-Alanine + Acceptor (R03599, EC 4.4.1.16). Catalysed by cysteine desulfurase / selenocysteine lyase: csd (MCCPILRI181_00559).
Glutaminyl-tRNA <=> L-Glutamyl-tRNA(Gln). Glutaminyl-tRNA + L-Glutamate + Orthophosphate + ADP <=> L-Glutamyl-tRNA(Gln) + L-Glutamine + ATP + H2O (R03905, EC 6.3.5.7). Catalysed by aspartyl-tRNA(Asn)/glutamyl-tRNA(Gln) amidotransferase subunit A: gatA (MCCPILRI181_00829); aspartyl-tRNA(Asn)/glutamyl-tRNA(Gln) amidotransferase subunit B: gatB (MCCPILRI181_00828); aspartyl-tRNA(Asn)/glutamyl-tRNA(Gln) amidotransferase subunit C: GATC (MCCPILRI181_00830).
L-Glutamyl-tRNA(Gln) <=> L-Glutamate. ATP + L-Glutamate + tRNA(Gln) <=> AMP + Diphosphate + L-Glutamyl-tRNA(Gln) (R03651, EC 6.1.1.24). Catalysed by nondiscriminating glutamyl-tRNA synthetase: gltX.
2',3'-Cyclic CMP <=> 3'-CMP. 2',3'-Cyclic CMP + H2O <=> 3'-CMP (R03929, EC 3.1.4.16). Catalysed by 2',3'-cyclic-nucleotide 2'-phosphodiesterase: MCCPILRI181_00571.
L-Selenocystathionine <=> Selenohomocysteine. L-Selenocystathionine + H2O <=> Selenohomocysteine + Ammonia + Pyruvate (R04941, EC 4.4.1.13). Catalysed by cysteine-S-conjugate beta-lyase: patB.
L-Selenomethionine <=> Selenomethionyl-tRNA(Met). ATP + L-Selenomethionine + tRNA(Met) <=> AMP + Diphosphate + Selenomethionyl-tRNA(Met) (R04773, EC 6.1.1.10). Catalysed by methionyl-tRNA synthetase: metG (MCCPILRI181_00038).
2',3'-Cyclic GMP <=> Guanosine 3'-phosphate. 2',3'-Cyclic GMP + H2O <=> Guanosine 3'-phosphate (R05135, EC 3.1.4.16). Catalysed by 2',3'-cyclic-nucleotide 2'-phosphodiesterase: MCCPILRI181_00571.
Sorbitol 6-phosphate <=> D-Fructose 6-phosphate. Sorbitol 6-phosphate + NAD+ <=> D-Fructose 6-phosphate + NADH + H+ (R07133, EC 1.1.1.140). Catalysed by sorbitol-6-phosphate 2-dehydrogenase: srlD (MCCPILRI181_00031).
(R)-Lipoate <=> Lipoyl-AMP. ATP + (R)-Lipoate <=> Diphosphate + Lipoyl-AMP (R07770, EC 6.3.1.20). Catalysed by lipoate---protein ligase: lplA, lplJ.
(R)-Lipoate <=> Enzyme N6-(lipoyl)lysine. ATP + (R)-Lipoate + [Lipoyl-carrier protein]-L-lysine <=> Protein N6-(lipoyl)lysine + AMP + Diphosphate (R11143, EC 6.3.1.20). Catalysed by lipoate---protein ligase: lplA, lplJ.
Isomaltose <=> D-Glucose. Isomaltose + H2O <=> alpha-D-Glucose + D-Glucose (R01718, EC 3.2.1.10). Catalysed by oligo-1,6-glucosidase: dexB.
Acyl-[acyl-carrier protein] <=> Acyl phosphate. Acyl-[acyl-carrier protein] + Orthophosphate <=> Acyl phosphate + Acyl-carrier protein (R12240, EC 2.3.1.274). Catalysed by phosphate acyltransferase: plsX (MCCPILRI181_00583).
(R)-Lipoate <=> Lipoylprotein. ATP + (R)-Lipoate + Glycine cleavage system H <=> Lipoylprotein + AMP + Diphosphate (R12433, EC 6.3.1.20). Catalysed by lipoate---protein ligase: lplA, lplJ.
Dihydrolipoate <=> Dihydrolipoyl-AMP. ATP + Dihydrolipoate <=> Dihydrolipoyl-AMP + Diphosphate (R12434). Catalysed by lipoate---protein ligase: lplA, lplJ.

Other genes on the map:
atpB (MCCPILRI181_00095): ATP synthase subunit a [K02108]
atpF (MCCPILRI181_00097): ATP synthase subunit b, sodium ion specific [K02109]
atpE (MCCPILRI181_00096): ATP synthase subunit c, sodium ion specific [K02110]
atpA_1 (MCCPILRI181_00099): ATP synthase subunit alpha [K02111; EC 7.1.2.2, 7.2.2.1]
atpA_2 (MCCPILRI181_00439): ATP synthase subunit alpha, sodium ion specific [K02111; EC 7.1.2.2, 7.2.2.1]
atpD_1 (MCCPILRI181_00101): ATP synthase subunit beta [K02112; EC 7.1.2.2, 7.2.2.1]
atpD_2 (MCCPILRI181_00440): ATP synthase subunit beta [K02112; EC 7.1.2.2, 7.2.2.1]
atpH (MCCPILRI181_00098): ATP synthase subunit delta [K02113]
atpC (MCCPILRI181_00102): ATP synthase epsilon chain [K02114]
atpG (MCCPILRI181_00100): ATP synthase gamma chain [K02115]
nagB_1 (MCCPILRI181_00150): Glucosamine-6-phosphate deaminase 1 [K02564; EC 3.5.99.6]
nagB_2 (MCCPILRI181_00878): Glucosamine-6-phosphate deaminase 1 [K02564; EC 3.5.99.6]

Modules complete in this genome:
Glycolysis, core module involving three-carbon compounds (M00002)
PRPP biosynthesis, ribose-5P => PRPP (M00005)
Glycolysis (Embden-Meyerhof pathway), glucose => pyruvate (M00001)
UDP-Glc biosynthesis, Glc => UDP-Glc (M00549)
F-type ATPase, prokaryotes and chloroplasts (M00157)
Phosphate acetyltransferase-acetate kinase pathway, acetyl-CoA => acetate (M00579)
Pyruvate oxidation, pyruvate => acetyl-CoA (M00307)
